Tyrosine metabolism in Bdellovibrio bacteriovorus EC13
Subsystem of EMBL GEMs Bdellovibrio bacteriovorus EC13, a genome-scale metabolic model of Bdellovibrio bacteriovorus EC13. It holds 5 reactions and 4 genes.
The model file names no subsystems; reactions are grouped by the subsystem or pathway that their identifiers have in BiGG, VMH, KEGG or MetaCyc, so a group may be only a fragment of its pathway.

1. 4 Hydroxyphenylpyruvateoxygen oxidoreductase (34HPPOR), EC 1.13.11.27
   3-(4-Hydroxyphenyl)pyruvate + O2 => CO2 + Homogentisate  (cytosol)
   Genes: WP_063205309.1

2. Homogentisateoxygen 1 2 oxidoreductase  decyclizing (HGNTOR), EC 1.13.11.5
   O2 + Homogentisate => H+ + 4 Maleylacetoacetate  (cytosol)
   Genes: WP_063205263.1

3. Maleylacetoacetate isomerase (MACACI), EC 5.2.1.2
   4 Maleylacetoacetate => 4 Fumarylacetoacetate  (cytosol)
   Genes: WP_063206097.1

4. Fumarylacetoacetase (FUMAC), EC 3.7.1.2
   H2O + 4 Fumarylacetoacetate => Acetoacetate + Fumarate + H+  (cytosol)

5. 2-hydroxyhepta-2,4-diene-1,7-dioate isomerase (HHDDI)
   2-Hydroxyhepta-2-4-dienedioate <=> 2-Oxohept-3-ene-1,7-dioate  (cytosol)
   Genes: WP_063209179.1

Genes: WP_063205309.1, WP_063205263.1, WP_063209179.1, WP_063206097.1